Streptomycin biosynthesis in Intestinimonas butyriciproducens
Subsystem of 1297617.0 (lanl/friendlyNets), a genome-scale metabolic model of Intestinimonas butyriciproducens. It holds 6 reactions and 6 genes.
The model file names no subsystems; reactions are grouped by the subsystem or pathway that their identifiers have in BiGG, VMH, KEGG or MetaCyc, so a group may be only a fragment of its pathway.

1. myo-Inositol:NAD+ 2-oxidoreductase (rxn00879_c0), EC 1.1.1.18
   L-Inositol + NAD ⇌ 2-Inosose + NADH + H+  (cytosol)
   Genes: SRB521_RS14895

2. dTTP:alpha-D-glucose-1-phosphate thymidylyltransferase (rxn01675_c0), EC 2.7.7.24
   Glucose-1-phosphate + TTP → PPi + dTDPglucose  (cytosol)
   Genes: rfbA

3. dTDPglucose 4,6-hydro-lyase (rxn01997_c0), EC 4.2.1.46
   dTDPglucose → H2O + dTDP-4-oxo-6-deoxy-D-glucose  (cytosol)
   Genes: rfbB

4. dTDP-4-dehydro-6-deoxy-D-glucose 3,5-epimerase (rxn02000_c0), EC 5.1.3.13
   dTDP-4-oxo-6-deoxy-D-glucose ⇌ dTDP-4-oxo-L-rhamnose  (cytosol)
   Genes: rfbC

5. dTDP-6-deoxy-L-mannose:NADP+ 4-oxidoreductase (rxn02003_c0), EC 1.1.1.133
   dTDP-rhamnose + NADP ⇌ NADPH + H+ + dTDP-4-oxo-L-rhamnose  (cytosol)
   Genes: rfbD

6. ATP:D-glucose 6-phosphotransferase (rxn00216_c0), EC 2.7.1.1, 2.7.1.2
   ATP + D-Glucose → D-glucose-6-phosphate + ADP + H+  (cytosol)
   Genes: SRB521_RS04790